One subsystem of Path2Models BMID000000140962, a genome-scale metabolic model of Geobacter uraniireducens (strain Rf4): 1 reaction and 2 genes.
The model assigns no subsystems; reactions are grouped by the KEGG pathway of their KEGG reaction, so a group may be only a fragment of its pathway. Arrows are two-way because the pipeline did not curate directions.

1. Penicillin hydrolase, EC 3.5.2.6
   H2O + penicillin <=> penicilloic acid  (intracellular)
   Genes: Gura_3441 or Gura_3505
   KEGG R06363

Genes: Gura_3441, Gura_3505

Subsystem: Penicillin and cephalosporin biosynthesis